Lysine biosynthesis in an organism or community that the file does not name
Subsystem of B. adolescentis H1 (complicatedZ/CGP), a genome-scale metabolic model of an organism or community that the file does not name. It holds 11 reactions and 9 genes.
The model file names no subsystems; reactions are grouped by the subsystem or pathway that their identifiers have in BiGG, VMH, KEGG or MetaCyc, so a group may be only a fragment of its pathway.

- 2-Oxoglutarate + N-Succinyl-L-2,6-diaminopimelate ⇌ L-Glutamate + N-Succinyl-L-2-amino-6-oxopimelate in the cytosol. N-Succinyl-L-2,6-diaminoheptanedioate:2-oxoglutarate amino-transferase (EC 2.6.1.17), encoded by AAJKHIPM_00850.
- ATP + Ala-Ala + UDP-N-acetylmuramoyl-L-alanyl-D-gamma-glutamyl-meso-2-6-diaminopimelate → ADP + Phosphate + H+ + UDP-N-acetylmuramoyl-L-alanyl-D-glutamyl-6-carboxy-L-lysyl-D-alanyl- D-alanine in the cytosol. UDP-N-acetylmuramoyl-L-alanyl-D-glutamyl-meso-2,6-diaminoheptanedioate:D-alanyl-D-alanine ligase(ADP-forming) (EC 6.3.2.10, 6.3.2.15), encoded by AAJKHIPM_01409.
- H2O + N-Succinyl-L-2,6-diaminopimelate ⇌ Succinate + LL-2,6-Diaminopimelate in the cytosol. N-Succinyl-LL-2,6-diaminoheptanedioate amidohydrolase (EC 3.5.1.18), encoded by AAJKHIPM_00915 or AAJKHIPM_01244.
- LL-2,6-Diaminopimelate ⇌ meso-2,6-Diaminopimelate in the cytosol. LL-2,6-Diaminoheptanedioate 2-epimerase (EC 5.1.1.7), encoded by AAJKHIPM_01498.
- H+ + meso-2,6-Diaminopimelate → CO2 + L-Lysine in the cytosol. meso-2,6-diaminoheptanedioate carboxy-lyase (L-lysine-forming) (EC 4.1.1.20), encoded by AAJKHIPM_01675.
- Pyruvate + L-Aspartate4-semialdehyde ⇌ H2O + H+ + (2S,4S)-4-Hydroxy-2,3,4,5-tetrahydrodipicolinate in the cytosol. L-aspartate-4-semialdehyde hydro-lyase [adding pyruvate and cyclizing; (2S,4S)-4-hydroxy-2,3,4,5-tetrahydrodipicolinate-forming] (EC 4.3.3.7), encoded by AAJKHIPM_01776.
- H2O + NADP + tetrahydrodipicolinate ⇌ NADPH + H+ + (2S,4S)-4-Hydroxy-2,3,4,5-tetrahydrodipicolinate in the cytosol. 2,3,4,5-tetrahydrodipicolinate:NADP+ 4-oxidoreductase, encoded by AAJKHIPM_01770.
- H2O + NAD + tetrahydrodipicolinate ⇌ NADH + H+ + (2S,4S)-4-Hydroxy-2,3,4,5-tetrahydrodipicolinate in the cytosol. 2,3,4,5-tetrahydrodipicolinate:NAD+ 4-oxidoreductase (EC 1.17.1.8), encoded by AAJKHIPM_01770.
- L-2-Amino-6-oxopimelate → H2O + H+ + tetrahydrodipicolinate in the cytosol. rxn03012 (EC 3.5.99.-), no gene assigned.
- H2O + Succinyl-CoA + tetrahydrodipicolinate → CoA + N-Succinyl-L-2-amino-6-oxopimelate in the cytosol. Succinyl-CoA:2,3,4,5-tetrahydropyridine-2,6-dicarboxylate N-succinyltransferase (EC 2.3.1.117), encoded by AAJKHIPM_00671.
- NADP + tetrahydrodipicolinate ⇌ NADPH + H+ + Dihydrodipicolinate in the cytosol. 2,3,4,5-Tetrahydrodipicolinate:NADP+ oxidoreductase (EC 1.3.1.26), encoded by AAJKHIPM_01770.